One subsystem of Model Exported from COBRA Toolbox (emilpaulitz/PCM), a genome-scale metabolic model of an organism or community that the file does not name: 12 reactions and 49 genes.

- O2, oxygen + Aspartate => Hydrogen peroxide + iminoaspartate in the chloroplast. L-aspartate:oxygen oxidoreductase (EC 1.4.3.16), no gene assigned.
- NAD+ + NADPH <=> NADH + NADP+ in the chloroplast. NADPH:NAD+ oxidoreductase, no gene assigned.
- H2O, water + NADP+ => NAD+ + Orthophosphate in the chloroplast. NADP+ 2'-phosphohydrolase (EC 3.1.3.108), encoded by lcl_NC_035433.2_prot_XP_022038024.1_1427 or lcl_NC_035443.2_prot_XP_021993161.1_2193. Evidence and GPR from Uniprot or BRENDA
- H2O, water + Nicotinamide D-ribonucleotide => Orthophosphate + Nicotinamide-beta-riboside in the chloroplast. nicotinamide ribonucleotide phosphohydrolase (EC 3.1.3.5), encoded by lcl_NC_035437.2_prot_XP_022038543.1_2361 or lcl_NC_035437.2_prot_XP_022038544.1_2360 or lcl_NC_035437.2_prot_XP_022038545.1_2362. Evidence and GPR from Uniprot or BRENDA
- Adenosine 5-triphosphate + Nicotinate D-ribonucleoside => Adenosine 5-diphosphate + H+, proton + Nicotinic acid ribonucleotide in the chloroplast. ATP:beta-D-ribosylnicotinate 5-phosphotransferase (EC 2.7.1.173), encoded by lcl_NC_035436.2_prot_XP_022035314.1_3101 or lcl_NC_035436.2_prot_XP_022035315.1_3102 or lcl_NC_035447.2_prot_XP_022012156.1_2232 or lcl_NC_035447.2_prot_XP_022012158.1_2233 or lcl_NC_035447.2_prot_XP_035840504.1_2234 or lcl_NC_035447.2_prot_XP_035840505.1_2235. Evidence and GPR from Uniprot or BRENDA
- H2O, water + H+, proton + Nicotinamide => Ammonia + Nicotinate in the chloroplast. nicotinamide amidohydrolase (EC 3.5.1.19), encoded by GRMZM2G022192_T01.CDS or GRMZM5G819320_T01.CDS or GRMZM2G022192_T03.CDS or GRMZM5G819320_T02.CDS or GRMZM2G022192_T02.CDS or GRMZM2G443495_T02.CDS or GRMZM2G053466_T07.CDS or GRMZM2G169087_T01.CDS or GRMZM2G117614_T01.CDS or GRMZM2G053466_T08.CDS or GRMZM2G117614_T04.CDS or GRMZM2G111309_T01.CDS or GRMZM2G053466_T04.CDS or GRMZM2G443495_T04.CDS or GRMZM2G443495_T05.CDS or GRMZM2G159542_T02.CDS or GRMZM2G117614_T03.CDS or GRMZM2G443495_T01.CDS or GRMZM2G053466_T03.CDS or GRMZM2G159542_T01.CDS or GRMZM2G053466_T01.CDS or GRMZM2G053466_T02.CDS or GRMZM2G103825_T01.CDS or GRMZM2G023023_T01.CDS or GRMZM2G053466_T06.CDS or GRMZM2G443495_T03.CDS or GRMZM2G117614_T02.CDS or GRMZM2G053466_T05.CDS. Evidence and GPR from Uniprot or BRENDA
- H2O, water + Adenosine 5-triphosphate + 5-Phosphoribosyl 1-pyrophosphate + Nicotinate => Adenosine 5-diphosphate + Orthophosphate + Diphosphate, Pyrophosphate + H+, proton + Nicotinic acid ribonucleotide in the chloroplast. 5-phospho-alpha-D-ribose 1-diphosphate:nicotinate ligase (ADP, diphosphate-forming) (EC 6.3.4.21), encoded by Potri.007G045400 or Potri.005G139800. Evidence and GPR from Uniprot or BRENDA
- Adenosine 5-triphosphate + H+, proton + Nicotinamide D-ribonucleotide => NAD+ + Diphosphate, Pyrophosphate in the chloroplast. ATP:nicotinamide-nucleotide adenylyltransferase (EC 2.7.7.1, 2.7.7.18), encoded by unknown gene. Evidence and GPR from Uniprot or BRENDA
- Adenosine 5-triphosphate + H+, proton + Nicotinic acid ribonucleotide => Diphosphate, Pyrophosphate + Deamino-NAD+ in the chloroplast. ATP:nicotinamide-nucleotide adenylyltransferase (EC 2.7.7.1, 2.7.7.18), encoded by Potri.005G032300 or Potri.013G021900 or Potri.T047200. Evidence and GPR from Uniprot or BRENDA
- Adenosine 5-triphosphate + Ammonia + Deamino-NAD+ => NAD+ + Diphosphate, Pyrophosphate + Adenosine 5-monophosphate + H+, proton in the chloroplast. deamido-NAD+:ammonia ligase (AMP-forming) (EC 6.3.1.5, 6.3.5.1), encoded by unknown gene. Evidence and GPR from Uniprot or BRENDA
- H2O, water + Adenosine 5-triphosphate + Glutamine + Deamino-NAD+ => NAD+ + Diphosphate, Pyrophosphate + Adenosine 5-monophosphate + Glutamate + H+, proton in the chloroplast. deamido-NAD+:L-glutamine amido-ligase (AMP-forming) (EC 6.3.5.1), encoded by Potri.003G143700 or Potri.001G087400. Evidence and GPR from Uniprot or BRENDA
- H2O, water + NAD+ + Succinate semialdehyde => NADH + H+, proton + Succinate in the chloroplast. succinate-semialdehyde:NAD+ oxidoreductase (EC 1.2.1.16, 1.2.1.24), encoded by Potri.016G102000 or Potri.010G174000 or Potri.008G081900. Evidence and GPR from Uniprot or BRENDA

Subsystem: Nicotinate and nicotinamide metabolism